Glycerophospholipid metabolism - Ochrobactrum sp. EEELCW01
KEGG pathway ocl00564
Organism: Ochrobactrum sp. EEELCW01 (Prokaryotes > Bacteria > Alphaproteobacteria > Ochrobactrum)
Projected from a reference pathway through KEGG orthologs, so not all of it need apply to this organism.
Only part of this genome's gene assignments is listed here.
Class: Metabolism > Lipid metabolism

[Phosphatidylcholine (PC) biosynthesis, PE => PC (module M00091, complete in this genome)]
1. Phosphatidylethanolamine => Phosphatidyl-N-methylethanolamine. S-Adenosyl-L-methionine + Phosphatidylethanolamine <=> S-Adenosyl-L-homocysteine + Phosphatidyl-N-methylethanolamine (R02056, EC 2.1.1.17). Catalysed by phosphatidylethanolamine/phosphatidyl-N-methylethanolamine N-methyltransferase: GTN27_12280.
2. Phosphatidyl-N-methylethanolamine => Phosphatidyl-N-dimethylethanolamine. S-Adenosyl-L-methionine + Phosphatidyl-N-methylethanolamine <=> S-Adenosyl-L-homocysteine + Phosphatidyl-N-dimethylethanolamine (R03424, EC 2.1.1.71). Catalysed by phosphatidylethanolamine/phosphatidyl-N-methylethanolamine N-methyltransferase: GTN27_12280.
3. Phosphatidyl-N-dimethylethanolamine => Phosphatidylcholine. S-Adenosyl-L-methionine + Phosphatidyl-N-dimethylethanolamine <=> S-Adenosyl-L-homocysteine + Phosphatidylcholine (R01320, EC 2.1.1.71). Catalysed by phosphatidylethanolamine/phosphatidyl-N-methylethanolamine N-methyltransferase: GTN27_12280.

[Further reactions]
  CDP-diacylglycerol => Phosphatidylserine. CDP-diacylglycerol + L-Serine <=> CMP + Phosphatidylserine (R01800, EC 2.7.8.8). Catalysed by CDP-diacylglycerol---serine O-phosphatidyltransferase: pssA (GTN27_02530).
  sn-Glycerol 3-phosphate => 1-Acyl-sn-glycerol 3-phosphate. Acyl phosphate + sn-Glycerol 3-phosphate <=> 1-Acyl-sn-glycerol 3-phosphate + Orthophosphate (R12241, EC 2.3.1.275). Catalysed by acyl phosphate:glycerol-3-phosphate acyltransferase: plsY (GTN27_17035).
  CDP-diacylglycerol => Phosphatidylglycerophosphate. CDP-diacylglycerol + sn-Glycerol 3-phosphate <=> CMP + Phosphatidylglycerophosphate (R01801, EC 2.7.8.5). Catalysed by CDP-diacylglycerol---glycerol-3-phosphate 3-phosphatidyltransferase: pgsA (GTN27_03640).
  Phosphatidylglycerol => Cardiolipin. 2 Phosphatidylglycerol <=> Cardiolipin + Glycerol (R07390, EC 2.7.8.-). Catalysed by cardiolipin synthase A/B: cls (GTN27_09740).

[Modules complete in this genome]
  Phosphatidylcholine (PC) biosynthesis, PE => PC (M00091)
  Phosphatidylethanolamine (PE) biosynthesis, PA => PS => PE (M00093)
